One subsystem of blankName (saracardoso/Metabolic_Models), a genome-scale metabolic model of Homo sapiens: 73 reactions and 75 genes.

- ADP + CTP <-> ATP + CDP in the mitochondria. MAR04030 (EC 2.7.4.6), encoded by NME1-NME2 or NME3 or NME4 or NME5 or NME7 or NME6 or NME1 or NME2. PMID 132087.
- ADP + dCTP -> ATP + dCDP in the cytosol. MAR04670 (EC 2.7.4.6), encoded by NME1-NME2 or NME3 or NME4 or NME5 or NME7 or NME6 or NME1 or NME2. PMID 11768308, 2546816, 2832402. Closed in the default model.
- ADP + dCDP <-> ATP + dCMP in the cytosol. MAR04512 (EC 2.7.4.14), encoded by CMPK1. PMID 10462544, 11912132.
- dCMP + H2O -> deoxycytidine + Pi in the cytosol. MAR04510 (EC 3.1.3.5), encoded by ACP3 or NT5C2 or NT5C1A or NT5C3A or NT5C or NT5E or NT5C3B or RBAK or NT5C1B or NT5M or NT5C1B-RDH14. PMID 11690631, 17405878, 6284244, 7999131. Closed in the default model.
- ATP + deoxycytidine -> ADP + dCMP + H+ in the cytosol. MAR04513 (EC 2.7.1.74), encoded by DCK. PMID 12036920, 1657002, 213049, 8399394, 9342341, 9593124.
- deoxycytidine + H2O -> deoxyuridine + NH3 in the cytosol. MAR04514 (EC 3.5.4.14), encoded by AICDA or CDA. Closed in the default model.
- deoxyuridine + dGTP -> dGDP + dUMP + H+ in the cytosol. MAR06623 (EC 2.7.1.21), encoded by TK1. PMID 11812127.
- dUMP + H2O -> deoxyuridine + Pi in the cytosol. MAR04642 (EC 3.1.3.-), encoded by NT5C or NT5M. Closed in the default model.
- 5,10-methylene-THF + dUMP <-> dihydrofolate + dTMP in the cytosol. MAR04644 (EC 2.1.1.45), encoded by TYMS. PMID 15375535, 15992031, 34155, 3567221, 8621617.
- dTMP + H2O -> Pi + thymidine in the cytosol. MAR04056 (EC 3.1.3.5, 3.1.3.35), encoded by ACP3 or NT5C2 or NT5C1A or NT5C3A or NT5C or NT5E or NT5C3B or RBAK or NT5C1B or NT5M or NT5C1B-RDH14. PMID 14235544, 15262124, 15990964. Closed in the default model.
- 2-deoxy-D-ribose-1-phosphate + thymine <-> Pi + thymidine in the cytosol. MAR04485 (EC 2.4.2.1, 2.4.2.4), encoded by TYMP or PNP. PMID 15262124, 15990964.
- ADP + dTDP <-> ATP + dTMP in the cytosol. MAR04637 (EC 2.7.4.12, 2.7.4.9), encoded by DTYMK. PMID 8845311.
- ATP + dUDP -> ADP + dUTP in the mitochondria. MAR04675 (EC 2.7.4.6), encoded by NME1-NME2 or NME3 or NME4 or NME5 or NME7 or NME6 or NME1 or NME2. PMID 132087. Closed in the default model.
- dUTP + H2O -> dUMP + H+ + PPi in the mitochondria. MAR04643 (EC 3.6.1.23, 3.6.1.19), encoded by ITPA or DUT. PMID 8631816.
- dUTP + H2O + oxidized thioredoxin <-> thioredoxin + UTP in the mitochondria. MAR06621 (EC 1.17.4.1), encoded by (RRM2B and TXN2 and RRM1 and RRM2) or (RRM2B and TXN and RRM1 and RRM2). PMID 6997299, 8483833.
- thioredoxin + UTP -> dUTP + H2O + oxidized thioredoxin in the mitochondria. Ribonucleoside-Diphosphate Reductase (EC 1.17.4.1), no gene assigned. PMID 6997299, 8483833. Closed in the default model.
- dADP + dTTP -> dATP + dTDP in the mitochondria. MAR06615 (EC 2.7.4.6), encoded by NME1-NME2 or NME3 or NME4 or NME5 or NME7 or NME6 or NME1 or NME2. PMID 3026468. Closed in the default model.
- dADP + dTDP <-> dATP + dTMP in the mitochondria. MAR06612 (EC 2.7.4.9), encoded by DTYMK. PMID 8024690.
- dTMP + H2O -> Pi + thymidine in the mitochondria. MAR04484 (EC 3.1.3.5, 3.1.3.35), encoded by ACP3 or NT5C2 or NT5C1A or NT5C3A or NT5C or NT5E or NT5C3B or RBAK or NT5C1B or NT5M or NT5C1B-RDH14. PMID 14235544, 15262124, 15990964. Closed in the default model.
- ATP + dTMP -> ADP + dTDP in the mitochondria. DTMP Kinase in Mitochondria, encoded by DTYMK. PMID 17403938. Closed in the default model.
- dADP + dTTP <-> dATP + dTDP in the nucleus. MAR06616 (EC 2.7.4.6), encoded by NME1-NME2 or NME3 or NME4 or NME5 or NME7 or NME6 or NME1 or NME2. PMID 3026468.
- 2-methyl-3-oxopropanoate + alanine -> D-3-amino-isobutanoate + pyruvate in the mitochondria. MAR03793 (EC 2.6.1.40), encoded by AGXT2. PMID 5773299. Closed in the default model.
- H+ + NADPH + oxidized thioredoxin -> NADP+ + thioredoxin in the cytosol. MAR03931 (EC 1.8.1.9), encoded by TXNRD2 or TXNRD3 or TXNRD1. PMID 10462449, 11060283, 15110392.
- ADP + UDP <-> ATP + UMP in the cytosol. MAR04008 (EC 2.7.4.14, 2.7.4.4), encoded by CMPK1. PMID 10462544, 11912132, 132087, 7581800, 8867780.
- H2O + UMP -> Pi + uridine in the cytosol. MAR03970 (EC 3.1.3.5), encoded by NT5C2 or NT5C1A or NT5C3A or NT5C or NT5E or NT5C3B or NT5C1B or NT5M or NT5C1B-RDH14. Closed in the default model.
- ITP + uridine -> H+ + IDP + UMP in the cytosol. MAR03969 (EC 2.7.1.48), encoded by UCK1 or UCK2. Closed in the default model.
- Pi + uridine <-> ribose-1-phosphate + uracil in the cytosol. MAR04579 (EC 2.4.2.3), encoded by UPP2 or UPP1. PMID 8339277.
- PRPP + uracil -> PPi + UMP in the cytosol. MAR04343 (EC 2.4.2.9), encoded by UPRT.
- 5,6-Dihydrouracil + NADP+ <-> H+ + NADPH + uracil in the cytosol. MAR04345 (EC 1.3.1.2), encoded by DPYD. PMID 15450176, 8429016.
- ATP + uridine -> ADP + H+ + UMP in the cytosol. MAR05299 (EC 2.7.1.48), encoded by UCK1 or UCK2 or UCKL1. PMID 11306702, 9923963. Closed in the default model.
- dUTP + uridine -> dUDP + H+ + UMP in the cytosol. MAR05352 (EC 2.7.1.48), encoded by UCK1 or UCK2 or UCKL1. PMID 11306702, 11494055, 64250, 9923963. Closed in the default model.
- ADP + dUTP <-> ATP + dUDP in the cytosol. MAR04673 (EC 2.7.4.6), encoded by NME1-NME2 or NME3 or NME4 or NME5 or NME7 or NME6 or NME1 or NME2. PMID 132087.
- 2 ATP + glutamine + H2O + HCO3- -> 2 ADP + carbamoyl-phosphate + glutamate + 2 H+ + Pi in the cytosol. MAR04034 (EC 6.3.5.5), encoded by CAD. PMID 2472341, 29209, 8089153.
- H+ + N-carbamoyl-L-aspartate + Pi <-> aspartate + carbamoyl-phosphate in the cytosol. MAR04050 (EC 2.1.3.2), encoded by CAD. PMID 13319326, 29209.
- H+ + orotidine-5-phosphate -> CO2 + UMP in the cytosol. MAR04036 (EC 4.1.1.23), encoded by UMPS. PMID 856170, 8631878, 9042911.
- H2O + UDP -> H+ + Pi + UMP in the endoplasmic reticulum. MAR04059 (EC 3.6.1.5, 3.6.1.6), encoded by ENTPD2 or ENTPD1 or ENTPD3 or CANT1 or ENTPD5 or ENTPD8 or ENTPD4 or ENTPD6. PMID 10858452.
- H2O + UDP -> H+ + Pi + UMP in the extracellular. MAR04060 (EC 3.6.1.5, 3.6.1.6), encoded by ENTPD2 or ENTPD1 or ENTPD3 or CANT1 or ENTPD5 or ENTPD8 or ENTPD4 or ENTPD6. PMID 10858452. Closed in the default model.
- H2O + UDP-glucose -> glucose-1-phosphate + 2 H+ + UMP in the cytosol. MAR04127 (EC 3.6.1.8, 3.6.1.9, 3.6.1.45), encoded by ENPP3 or NUDT14 or ENPP1. PMID 11579996, 11946484, 12429023, 12846830, 1315502, 2822037, 2848456, 3001038, 4403504, 7532398, 7860751, 8001561. Closed in the default model.
- CMP + H2O -> cytidine + Pi in the cytosol. MAR04177 (EC 3.1.3.5), encoded by ACP3 or NT5C2 or NT5C1A or NT5C3A or NT5C or NT5E or NT5C3B or RBAK or NT5C1B or NT5M or NT5C1B-RDH14. PMID 7479738.
- cytidine + GTP -> CMP + GDP + H+ in the cytosol. MAR04182 (EC 2.7.1.-), encoded by FAM20B or FN3KRP or NOL9 or FN3K or FGGY. Closed in the default model.
- cytidine + H2O -> NH3 + uridine in the cytosol. MAR04580 (EC 3.5.4.5), encoded by AICDA or CDA or APOBEC4. PMID 17066440, 17560270, 17640070, 17672864, 18306229. Closed in the default model.
- cytidine + dUTP -> CMP + dUDP + H+ in the cytosol. MAR04676 (EC 2.7.1.48), encoded by UCK1 or UCK2 or UCKL1. PMID 11306702, 9923963. Closed in the default model.
- CMP + H2O -> cytidine + Pi in the extracellular. MAR04179 (EC 3.1.3.5), encoded by ACP3 or NT5C2 or NT5C1A or NT5C3A or NT5C or NT5E or NT5C3B or RBAK or NT5C1B or NT5M or NT5C1B-RDH14. PMID 7479738. Closed in the default model.
- CTP + H2O -> CDP + H+ + Pi in the extracellular. MAR04192 (EC 3.6.1.5), encoded by ENTPD1 or ENTPD3 or ENTPD8. PMID 15652174, 16752921, 17095758.
- CDP + H2O -> CMP + H+ + Pi in the extracellular. MAR04183 (EC 3.6.1.5), encoded by ENTPD1 or ENTPD3 or ENTPD8. PMID 15652174, 16752921, 17095758. Closed in the default model.
- H+ + PEP + UDP -> pyruvate + UTP in the cytosol. MAR04210 (EC 2.7.1.40), encoded by PKM or PKLR. PMID 1009117, 7154942.
- dTDP + H+ + PEP <-> dTTP + pyruvate in the cytosol. MAR06627 (EC 2.7.1.40), encoded by PKM or PKLR. PMID 8967971, 10585400.
- dADP + dTTP -> dATP + dTDP in the cytosol. MAR06614 (EC 2.7.4.6), encoded by NME1-NME2 or NME3 or NME4 or NME5 or NME7 or NME6 or NME1 or NME2. PMID 3026468. Closed in the default model.
- ADP + dTTP -> ATP + dTDP in the cytosol. MAR04635 (EC 2.7.4.6), encoded by NME1-NME2 or NME3 or NME4 or NME5 or NME7 or NME6 or NME1 or NME2. PMID 132087. Closed in the default model.
- ADP + UTP -> ATP + UDP in the cytosol. MAR04006 (EC 2.7.4.6), encoded by NME1-NME2 or NME3 or NME4 or NME5 or NME7 or NME6 or NME1 or NME2. PMID 132087. Closed in the default model.
- ATP + NH3 + UTP -> ADP + CTP + H+ + Pi in the cytosol. MAR04032 (EC 6.3.4.2), encoded by CTPS2 or CTPS1. PMID 10064135, 7695960, 8365402, 932036.
- ADP + CTP -> ATP + CDP in the cytosol. MAR04028 (EC 2.7.4.6), encoded by NME1-NME2 or NME3 or NME4 or NME5 or NME7 or NME6 or NME1 or NME2. PMID 132087. Closed in the default model.
- ATP + glutamine + H2O + UTP -> ADP + CTP + glutamate + 2 H+ + Pi in the cytosol. MAR04194 (EC 6.3.4.2), encoded by CTPS2 or CTPS1. PMID 16820675, 932036.
- H2O + UTP -> H+ + PPi + UMP in the extracellular. MAR04211 (EC 3.6.1.19), encoded by ITPA. PMID 15652174, 16752921, 17095758.
- 5,6-Dihydrouracil + H2O -> 3-ureidopropionate + H+ in the cytosol. MAR04346 (EC 3.5.2.2), encoded by DPYSL2 or DPYSL3 or DPYS. PMID 2827580.
- H+ + NADH + thymine -> dihydrothymine + NAD+ in the cytosol. MAR04470 (EC 1.3.1.2), encoded by DPYD. PMID 1260500, 8615641.
- dihydrothymine + H2O -> 3-ureidoisobutyrate + H+ in the cytosol. MAR04736 (EC 3.5.2.2), encoded by DPYS. PMID 17065093.
- 3-ureidoisobutyrate + H+ + H2O -> CO2 + D-3-amino-isobutanoate + NH3 in the cytosol. MAR04819 (EC 3.5.1.6), encoded by UPB1. PMID 10542323, 3678231.
- 3-ureidoisobutyrate + 2 H+ + H2O -> CO2 + D-3-amino-isobutanoate + NH4+ in the cytosol. Beta-Ureidopropionase (D-3-Amino-Isobutanoate Forming) (EC 3.5.1.6), encoded by UPB1. PMID 11508704, 5773299.
- H+ + NADH + thymine -> dihydrothymine + NAD+ in the mitochondria. MAR04471 (EC 1.3.1.2), encoded by DPYD. PMID 1260500, 8615641.
- H+ + NADPH + thymine -> dihydrothymine + NADP+ in the cytosol. MAR04472 (EC 1.3.1.2), encoded by DPYD. PMID 15450176.
- orotidine-5-phosphate + PPi <-> orotate + PRPP in the cytosol. MAR04577 (EC 2.4.2.10), encoded by UMPS. PMID 6338005.
- (S)-dihydroorotate [cytosol] + ubiquinone [mitochondria] <-> orotate [cytosol] + ubiquinol [mitochondria]. MAR04575 (EC 1.3.5.2, 1.3.1.14), encoded by DHODH. PMID 184741, 199900, 216313, 2540819, 3733756, 6186531, 7196415, 8925840, 9179295.
- (S)-dihydroorotate + H2O <-> H+ + N-carbamoyl-L-aspartate in the cytosol. MAR04608 (EC 3.5.2.3), encoded by CAD. PMID 2903106, 4831620.
- dCTP + H2O -> dUTP + NH3 in the cytosol. MAR04672 (EC 3.5.4.13), no gene assigned. Closed in the default model.
- dUTP + H2O -> dUMP + H+ + PPi in the cytosol. DUTP Diphosphatase, no gene assigned. Closed in the default model.
- thioredoxin + UTP -> dUTP + H2O + oxidized thioredoxin in the nucleus. MAR06622 (EC 1.17.4.1), encoded by (RRM2B and TXN2 and RRM1 and RRM2) or (RRM2B and TXN and RRM1 and RRM2). PMID 6997299, 8483833. Closed in the default model.
- deoxyuridine + dGTP -> dGDP + dUMP + H+ in the mitochondria. MAR06624 (EC 2.7.1.21), encoded by TK2. PMID 11812127.
- 2-deoxy-D-ribose-1-phosphate + H2O -> deoxyribose + Pi in the cytosol. MAR08072, no gene assigned.
- cytosine + H2O -> NH3 + uracil in the cytosol. MAR08637, no gene assigned.
- H2O + dGTP <-> H+ + PPi + dGMP in the extracellular. 2-Deoxyguanosine 5-Triphosphate Pyrophosphohydrolase (EC 3.6.1.19), encoded by ITPA. PMID 15652174, 16752921, 17095758.
- H2O + dTTP -> H+ + Pi + dTDP in the extracellular. DTTP Nucleotidohydrolase (EC 3.6.1.39), encoded by ENTPD1 or ENTPD3 or ENTPD8. PMID 1320895, 6097526, 6297538. Closed in the default model.
- H2O + dTDP -> H+ + Pi + dTMP in the extracellular. DTDP Diphosphohydrolase (EC 3.6.1.5), encoded by ENTPD1 or ENTPD3 or ENTPD8. PMID 15652174, 16752921, 17095758. Closed in the default model.

Subsystem: Pyrimidine metabolism